A KEGG organism pathway
Organism: Oryza sativa japonica (Japanese rice) (RAPDB) (Eukaryotes > Plants > Monocots > Grass family)
Genes are placed on KEGG's reference pathway by orthology. The organism may not use every step.

## Reaction sequence 1
(1) D-Ribulose 1,5-bisphosphate => 2-Phosphoglycolate + 3-Phospho-D-glycerate. D-Ribulose 1,5-bisphosphate + Oxygen <=> 3-Phospho-D-glycerate + 2-Phosphoglycolate (R03140, EC 4.1.1.39). Catalysed by ribulose-bisphosphate carboxylase large chain: unnamed protein product (CAA34004.1), Os01g0791033, Os01g0791600, Os06g0598500, Os12g0207600; ribulose-bisphosphate carboxylase small chain: Os02g0152400, Os12g0274700, Os12g0291100, Os12g0291200, Os12g0291400, Os12g0292400.
(2) 2-Phosphoglycolate => Glycolate. 2-Phosphoglycolate + H2O <=> Glycolate + Orthophosphate (R01334, EC 3.1.3.18). Catalysed by phosphoglycolate phosphatase: Os04g0490800, Os09g0261300, Os12g0420000.
(3) Glycolate + Oxygen <=> Glyoxylate + Hydrogen peroxide (R00475, EC 1.1.3.15). Catalysed by (S)-2-hydroxy-acid oxidase: Os03g0786100, Os04g0623500, Os07g0152900, Os07g0616500.
(4) Hydrogen peroxide => Oxygen. 2 Hydrogen peroxide <=> Oxygen + 2 H2O (R00009, EC 1.11.1.6). Catalysed by catalase: Os03g0131200.
(5) From the product of step 3: Glyoxylate + L-Glutamate => 2-Oxoglutarate + Glycine. Glycine + 2-Oxoglutarate <=> Glyoxylate + L-Glutamate (R00372, EC 2.6.1.4, 2.6.1.44). Catalysed by alanine-glyoxylate transaminase / (R)-3-amino-2-methylpropionate-pyruvate transaminase: Os03g0171900, Os03g0338000, Os05g0475400; alanine-glyoxylate transaminase / serine-glyoxylate transaminase / serine-pyruvate transaminase: (RAP-DB) Os08g0502700 (Os08g0502700); glutamate--glyoxylate aminotransferase: (RAP-DB) Os07g0108300 (Os07g0108300).
Alternative to step 5: Glyoxylate => Glycine. L-Alanine + Glyoxylate <=> Pyruvate + Glycine (R00369, EC 2.6.1.44). Catalysed by alanine-glyoxylate transaminase / (R)-3-amino-2-methylpropionate-pyruvate transaminase: Os03g0171900, Os03g0338000, Os05g0475400; alanine-glyoxylate transaminase / serine-glyoxylate transaminase / serine-pyruvate transaminase: (RAP-DB) Os08g0502700; glutamate--glyoxylate aminotransferase: (RAP-DB) Os07g0108300.
(6) Glycine => L-Serine. 5,10-Methylenetetrahydrofolate + Glycine + H2O <=> Tetrahydrofolate + L-Serine (R00945, EC 2.1.2.1). Catalysed by glycine hydroxymethyltransferase: Os01g0874900, Os03g0738400, Os05g0429000, Os11g0455800, Os12g0409000.
(7) L-Serine + Glyoxylate <=> Hydroxypyruvate + Glycine (R00588, EC 2.6.1.45). Catalysed by alanine-glyoxylate transaminase / serine-glyoxylate transaminase / serine-pyruvate transaminase: (RAP-DB) Os08g0502700.
(8) Hydroxypyruvate => D-Glycerate. D-Glycerate + NAD+ <=> Hydroxypyruvate + NADH + H+ (R01388, EC 1.1.1.29, 1.1.1.81). Catalysed by glycerate dehydrogenase: Os02g0101500; glyoxylate/hydroxypyruvate reductase: Os04g0106400, Os04g0107200, Os04g0107300, Os04g0107500. Alternatively: D-Glycerate + NADP+ <=> Hydroxypyruvate + NADPH + H+ (R01392, EC 1.1.1.79, 1.1.1.81). Catalysed by glyoxylate/hydroxypyruvate reductase: Os04g0106400, Os04g0107200, Os04g0107300, Os04g0107500; glyoxylate/succinic semialdehyde reductase: Os01g0574600, Os02g0562700.
(9) D-Glycerate => 3-Phospho-D-glycerate. ATP + D-Glycerate <=> ADP + 3-Phospho-D-glycerate (R01514, EC 2.7.1.31). Catalysed by D-glycerate 3-kinase: Os01g0682500.
(10) From the product of step 7: Glycine => Ammonia. Glycine + Tetrahydrofolate + NAD+ <=> 5,10-Methylenetetrahydrofolate + Ammonia + CO2 + NADH + H+ (R01221, EC 1.4.1.27). Catalysed by glycine cleavage system P protein (glycine dehydrogenase): Os01g0711400, Os06g0611900; dihydrolipoyl dehydrogenase: Os01g0328700, Os01g0337900; glycine cleavage system T protein (aminomethyltransferase): Os04g0623800; glycine cleavage system H protein: Os02g0169700, Os02g0170100, Os06g0667600, Os10g0516100.

## Reaction sequence 2
(1) Acetyl-CoA + Oxaloacetate <=> Citrate. Citrate + CoA <=> Acetyl-CoA + H2O + Oxaloacetate (R00351, EC 2.3.3.1). Catalysed by citrate synthase: Os02g0194100, Os02g0232400, Os11g0538900.
(2) Citrate <=> cis-Aconitate. Citrate <=> cis-Aconitate + H2O (R01325, EC 4.2.1.3). Catalysed by aconitate hydratase: Os03g0136900, Os06g0303400.
(3) cis-Aconitate <=> Isocitrate. Isocitrate <=> cis-Aconitate + H2O (R01900, EC 4.2.1.3). Catalysed by aconitate hydratase: Os03g0136900, Os06g0303400.
(4) Isocitrate => Glyoxylate. Isocitrate <=> Succinate + Glyoxylate (R00479, EC 4.1.3.1). Catalysed by isocitrate/methylisocitrate lyase: Os07g0529000.
(5) Acetyl-CoA + Glyoxylate <=> (S)-Malate. (S)-Malate + CoA <=> Acetyl-CoA + H2O + Glyoxylate (R00472, EC 2.3.3.9). Catalysed by malate synthase: (RAP-DB) Os04g0486950 (Os04g0486950).
(6) (S)-Malate <=> Oxaloacetate. (S)-Malate + NAD+ <=> Oxaloacetate + NADH + H+ (R00342, EC 1.1.1.37). Catalysed by malate dehydrogenase: (RAP-DB) Os04g0551200 (Os04g0551200), (RAP-DB) Os10g0478200 (Os10g0478200); malate dehydrogenase: (RAP-DB) Os01g0649100 (Os01g0649100), (RAP-DB) Os01g0829800 (Os01g0829800), (RAP-DB) Os03g0773800 (Os03g0773800), (RAP-DB) Os05g0574400 (Os05g0574400), (RAP-DB) Os07g0630800 (Os07g0630800), (RAP-DB) Os08g0434300 (Os08g0434300), (RAP-DB) Os12g0632700 (Os12g0632700).

## Further reactions
Acetyl-CoA => Acetoacetyl-CoA. 2 Acetyl-CoA <=> CoA + Acetoacetyl-CoA (R00238, EC 2.3.1.9). Catalysed by acetyl-CoA C-acetyltransferase: Os01g0110400, Os09g0252100.
Formate <=> CO2. Formate + NAD+ <=> H+ + CO2 + NADH (R00519, EC 1.17.1.9). Catalysed by formate dehydrogenase: Os06g0486800, Os06g0486900.
Oxalate => Oxalyl-CoA. ATP + Oxalate + CoA <=> AMP + Diphosphate + Oxalyl-CoA (R01558, EC 6.2.1.8). Catalysed by oxalate---CoA ligase: Os04g0683700.
Glycolate <=> Glyoxylate. Glycolate + NADP+ <=> Glyoxylate + NADPH + H+ (R00465, EC 1.1.1.79). Catalysed by glyoxylate/hydroxypyruvate reductase: Os04g0106400, Os04g0107200, Os04g0107300, Os04g0107500; glyoxylate/succinic semialdehyde reductase: Os01g0574600, Os02g0562700.
Glycolate <=> Glyoxylate. Glycolate + NAD+ <=> Glyoxylate + NADH + H+ (R00717, EC 1.1.1.29). Catalysed by glycerate dehydrogenase: Os02g0101500.
L-Glutamate => L-Glutamine. ATP + L-Glutamate + Ammonia <=> ADP + Orthophosphate + L-Glutamine (R00253, EC 6.3.1.2). Catalysed by glutamine synthetase: (RAP-DB) Os02g0735200 (Os02g0735200), (RAP-DB) Os03g0223400 (Os03g0223400), (RAP-DB) Os03g0712800 (Os03g0712800), (RAP-DB) Os04g0659100 (Os04g0659100).
L-Glutamine + 2-Oxoglutarate => L-Glutamate. 2 L-Glutamate + 2 Oxidized ferredoxin <=> L-Glutamine + 2-Oxoglutarate + 2 Reduced ferredoxin + 2 H+ (R00021, EC 1.4.7.1). Catalysed by glutamate synthase (ferredoxin): Os07g0658400.
Acetate => Acetyl-CoA. ATP + Acetate + CoA <=> AMP + Diphosphate + Acetyl-CoA (R00235, EC 6.2.1.1). Catalysed by acetyl-CoA synthetase: (RAP-DB) Os02g0525900 (Os02g0525900); acetate/butyrate---CoA ligase: Os03g0305100.
N-Formylderivatives => Formate. Formamide + H2O <=> Formate + Ammonia (R00524, EC 3.5.1.49). Catalysed by formamidase: Os01g0764900.
N-Formylderivatives => Formate. 10-Formyltetrahydrofolate + H2O <=> Formate + Tetrahydrofolate (R00944, EC 3.5.1.10). Catalysed by formyltetrahydrofolate deformylase: Os03g0102100.

## Other genes on the map
Os02g0115700: Catalase isozyme
Os06g0727200: Catalase isozyme

The pathway described above: Glyoxylate and dicarboxylate metabolism - Oryza sativa japonica (Japanese rice) (RAPDB)
KEGG pathway dosa00630
Class: Metabolism > Carbohydrate metabolism

## Modules complete in this genome
Glyoxylate cycle (M00012)
Glycine cleavage system (M00621)
Photorespiration (M00532)
